1261636.0 (lanl/friendlyNets): ubiquinol-8 biosynthesis (eukaryotic)
Organism: Anaerostipes sp. 494a
3 reactions.
The model file names no subsystems; reactions are grouped by the subsystem or pathway that their identifiers have in BiGG, VMH, KEGG or MetaCyc, so a group may be only a fragment of its pathway.

1. RXN-9277, EC 1.14.13.-
   NADPH + O2 + H+ + 3-Octaprenyl-4-hydroxybenzoate => 3,4-dihydroxy-5-all-trans-octaprenylbenzoate + H2O + NADP  (cytosol)

2. 3-octaprenyl-4,5-dihydroxybenzoate methyltransferase, EC 2.1.1.114
   S-Adenosyl-L-methionine + 3,4-dihydroxy-5-all-trans-octaprenylbenzoate => S-Adenosyl-homocysteine + H+ + 3-(3,7,11,15,19,23-octamethyltetracosa-2,6,10,14,18,22-hexaenyl) -4-hydroxy-5-methoxy-benzoic acid  (cytosol)

3. RXN-9283, EC 4.1.1.-
   3-(3,7,11,15,19,23-octamethyltetracosa-2,6,10,14,18,22-hexaenyl) -4-hydroxy-5-methoxy-benzoic acid + H+ => CO2 + 2-Octaprenyl-6-methoxyphenol  (cytosol)